One subsystem of organ_specific_metabolic_network_Muscle_Skeletal (cfoguet/cobrafunctions), a genome-scale metabolic model of an organism or community that the file does not name: 993 reactions and 349 genes (part 5 of 7).
The model file names no subsystems; reactions are grouped by the subsystem or pathway that their identifiers have in BiGG, VMH, KEGG or MetaCyc, so a group may be only a fragment of its pathway.

358. Folate Transport via Anion Antiport
   Folic acid [extracellular space] + H2O [cytosol] <=> Folic acid [cytosol] + H2O [extracellular space]
   Genes: 6573 or 6573

359. Folate Transport via Anion Antiport
   Folic acid [extracellular space] + Hydroxide [cytosol] <=> Folic acid [cytosol] + Hydroxide [extracellular space]

360. "Hydroxyprogesterone Transport, Antiport"
   20a-Dihydroprogesterone [extracellular space] + Hydroxide [cytosol] <=> 20a-Dihydroprogesterone [cytosol] + Hydroxide [extracellular space]
   Genes: 6573

361. HMR_7977
   20a-Dihydroprogesterone [cytosol] <=> 20a-Dihydroprogesterone [extracellular space]

362. Transport by Rfc into Extracellular Space
   "5,10-Methylene-THF" [extracellular space] + Hydroxide [cytosol] <=> "5,10-Methylene-THF" [cytosol] + Hydroxide [extracellular space]
   Genes: 6573 or 6573

363. Transport of Orthophosphate
   Hydrogen Ion [extracellular space] + Phosphate [extracellular space] <=> Hydrogen Ion [cytosol] + Phosphate [cytosol]

364. Transport of Methionine by Y+Lat1 Or Y+Lat2 with Symporter of H
   L-Arginine [cytosol] + Hydrogen Ion [extracellular space] + L-Methionine [extracellular space] => L-Arginine [extracellular space] + Hydrogen Ion [cytosol] + L-Methionine [cytosol]
   Genes: (6520 and 9057) or (9056 and 6520)

365. Transport of Taurine by Pat1
   Hydrogen Ion [extracellular space] + Taurine [extracellular space] => Hydrogen Ion [cytosol] + Taurine [cytosol]
   Genes: 206358

366. N-Acetylneuraminate Proton Symport
   N-Acetylneuraminic acid [extracellular space] + Hydrogen Ion [extracellular space] => N-Acetylneuraminic acid [cytosol] + Hydrogen Ion [cytosol]

367. Transport by Pcet into Extracellular Space
   Hydrogen Ion [extracellular space] + "5,10-Methylene-THF" [extracellular space] => Hydrogen Ion [cytosol] + "5,10-Methylene-THF" [cytosol]
   Genes: 113235

368. HMR_9584
   "1,1-Dimethylbiguanide" [extracellular space] + Hydrogen Ion [extracellular space] => "1,1-Dimethylbiguanide" [cytosol] + Hydrogen Ion [cytosol]
   Genes: 55244 or 146802

369. HMR_9583
   "1,1-Dimethylbiguanide" [cytosol] <=> "1,1-Dimethylbiguanide" [extracellular space]
   Genes: 6582 or 6580

370. Ribose Transport in via Proton Symporter
   Hydrogen Ion [extracellular space] + D-Ribose [extracellular space] => Hydrogen Ion [cytosol] + D-Ribose [cytosol]

371. Ribose Transport via Diffusion
   D-Ribose [extracellular space] <=> D-Ribose [cytosol]

372. Absorption for Spermine Across the Basolateral Side
   Spermine [extracellular space] <=> Spermine [cytosol]
   Genes: 6580

373. Major Facilitator (Mfs) Tcdb:2.A.1.13.1
   Formic acid [cytosol] + Pyruvic acid [extracellular space] <=> Formic acid [extracellular space] + Pyruvic acid [cytosol]
   Genes: 6566

374. Major Facilitator (Mfs) Tcdb:2.A.1.13.1
   Acetic acid [extracellular space] + Formic acid [cytosol] <=> Acetic acid [cytosol] + Formic acid [extracellular space]
   Genes: 6566

375. "Acetate Transport, Golgi Apparatus"
   Acetic acid [cytosol] <=> Acetic acid [Golgi apparatus]

376. Major Facilitator (Mfs) Tcdb:2.A.1.13.1
   Acetic acid [extracellular space] + L-Lactic acid [cytosol] <=> Acetic acid [cytosol] + L-Lactic acid [extracellular space]
   Genes: 6566

377. Major Facilitator (Mfs) Tcdb:2.A.1.13.1
   Acetic acid [extracellular space] + (R)-3-Hydroxybutyric acid [cytosol] <=> Acetic acid [cytosol] + (R)-3-Hydroxybutyric acid [extracellular space]
   Genes: 6566

378. Major Facilitator (Mfs) Tcdb:2.A.1.13.1
   (R)-3-Hydroxybutyric acid [cytosol] + Pyruvic acid [extracellular space] <=> (R)-3-Hydroxybutyric acid [extracellular space] + Pyruvic acid [cytosol]
   Genes: 6566

379. Major Facilitator (Mfs) Tcdb:2.A.1.13.1
   (R)-3-Hydroxybutyric acid [cytosol] + L-Lactic acid [extracellular space] <=> (R)-3-Hydroxybutyric acid [extracellular space] + L-Lactic acid [cytosol]
   Genes: 6566

380. Major Facilitator (Mfs) Tcdb:2.A.1.13.1
   L-Lactic acid [cytosol] + Pyruvic acid [extracellular space] <=> L-Lactic acid [extracellular space] + Pyruvic acid [cytosol]
   Genes: 6566

381. Lactate Transport by Smct1
   L-Lactic acid [extracellular space] + Sodium [extracellular space] <=> L-Lactic acid [cytosol] + Sodium [cytosol]
   Genes: 160728

382. Cation Diffusion Facilitator (Cdf) Tcdb:2.A.4.2.3
   Zinc (II) ion [cytosol] => Zinc (II) ion [extracellular space]
   Genes: 7779

383. L-Valine Transport in via Sodium Symport
   Sodium [extracellular space] + L-Valine [extracellular space] => Sodium [cytosol] + L-Valine [cytosol]
   Genes: 11254 or (340024 and 57393) or (340024 and 59272)

384. Valine Reversible Mitochondrial Transport
   L-Valine [cytosol] <=> L-Valine [mitochondrion]

385. L-Valine Transport via Diffusion (Extracellular to Cytosol)
   L-Valine [extracellular space] <=> L-Valine [cytosol]
   Genes: 8501 or 124935

386. Amino Acid-Polyamine-Organocation (Apc) Tcdb:2.A.3.8.1
   L-Tryptophan [extracellular space] + L-Valine [cytosol] <=> L-Tryptophan [cytosol] + L-Valine [extracellular space]
   Genes: 8140

387. Amino Acid-Polyamine-Organocation (Apc) Tcdb:2.A.3.8.1
   L-Tryptophan [extracellular space] + L-Tyrosine [cytosol] <=> L-Tryptophan [cytosol] + L-Tyrosine [extracellular space]
   Genes: 8140

388. Amino Acid-Polyamine-Organocation (Apc) Tcdb:2.A.3.8.1
   L-Proline [cytosol] + L-Tryptophan [extracellular space] <=> L-Proline [extracellular space] + L-Tryptophan [cytosol]
   Genes: 8140

389. Amino Acid-Polyamine-Organocation (Apc) Tcdb:2.A.3.8.1
   L-Proline [cytosol] + L-Tyrosine [extracellular space] <=> L-Proline [extracellular space] + L-Tyrosine [cytosol]
   Genes: 8140

390. Amino Acid-Polyamine-Organocation (Apc) Tcdb:2.A.3.8.1
   L-Proline [extracellular space] + L-Valine [cytosol] <=> L-Proline [cytosol] + L-Valine [extracellular space]
   Genes: 8140

391. Amino Acid-Polyamine-Organocation (Apc) Tcdb:2.A.3.8.1
   L-Proline [extracellular space] + L-Threonine [cytosol] <=> L-Proline [cytosol] + L-Threonine [extracellular space]
   Genes: 8140

392. Proline Transport (Sodium Symport) (2:1)
   2 Sodium [extracellular space] + L-Proline [extracellular space] <=> 2 Sodium [cytosol] + L-Proline [cytosol]
   Genes: 6534

393. Aspartate Intake by System Asct-1 Transporter
   L-Aspartic acid [extracellular space] + Sodium [extracellular space] + L-Proline [cytosol] => L-Aspartic acid [cytosol] + Sodium [cytosol] + L-Proline [extracellular space]
   Genes: 6509

394. Transport of Proline via Pat4
   L-Proline [extracellular space] <=> L-Proline [cytosol]
   Genes: 120103

395. Amino Acid-Polyamine-Organocation (Apc) Tcdb:2.A.3.8.1
   L-Threonine [cytosol] + L-Tyrosine [extracellular space] <=> L-Threonine [extracellular space] + L-Tyrosine [cytosol]
   Genes: 8140

396. Amino Acid-Polyamine-Organocation (Apc) Tcdb:2.A.3.8.1
   L-Threonine [cytosol] + L-Valine [extracellular space] <=> L-Threonine [extracellular space] + L-Valine [cytosol]
   Genes: 8140

397. Major Facilitator (Mfs) Tcdb:2.A.1.44.1
   L-Threonine [extracellular space] <=> L-Threonine [cytosol]
   Genes: 8501

398. Amino Acid-Polyamine-Organocation (Apc) Tcdb:2.A.3.8.1
   L-Tyrosine [extracellular space] + L-Valine [cytosol] <=> L-Tyrosine [cytosol] + L-Valine [extracellular space]
   Genes: 8140

399. L-Tyrosine Transport
   L-Tyrosine [extracellular space] <=> L-Tyrosine [cytosol]
   Genes: 117247

400. Transport of 3-Hydroxy-L-Kynurenine
   Hydroxykynurenine [extracellular space] + L-Tryptophan [cytosol] <=> Hydroxykynurenine [cytosol] + L-Tryptophan [extracellular space]
   Genes: 8140

401. L-Tryptophan Transport in via Sodium Symport
   Sodium [extracellular space] + L-Tryptophan [extracellular space] => Sodium [cytosol] + L-Tryptophan [cytosol]
   Genes: 11254 or (340024 and 57393) or (340024 and 59272)

402. L-Tryptophan Transport
   L-Tryptophan [extracellular space] <=> L-Tryptophan [cytosol]
   Genes: 11254 or (340024 and 57393) or (340024 and 59272)

403. L-Tyrosine Transport in via Sodium Symport
   Sodium [extracellular space] + L-Tyrosine [extracellular space] => Sodium [cytosol] + L-Tyrosine [cytosol]
   Genes: 11254 or (340024 and 57393) or (340024 and 59272)

404. "Transport of 3, 4-Dihydroxy-L-Phenylalanine by Lat1 in Association with 4F2Hc, Across the Apical Surface of the Membranes"
   L-Dopa [extracellular space] + L-Leucine [cytosol] => L-Dopa [cytosol] + L-Leucine [extracellular space]
   Genes: 8140 and 6520

405. L-Methionine Transport in via Sodium Symport
   L-Methionine [extracellular space] + Sodium [extracellular space] => L-Methionine [cytosol] + Sodium [cytosol]
   Genes: 81539 or 11254 or 54407 or 6584 or (340024 and 57393) or (340024 and 59272)

406. Major Facilitator (Mfs) Tcdb:2.A.18.6.3
   L-Glutamic acid [extracellular space] + Sodium [extracellular space] => L-Glutamic acid [cytosol] + Sodium [cytosol]
   Genes: 10991

407. Postulated Transport Reaction
   Orotic acid [extracellular space] <=> Orotic acid [cytosol]

408. H+/K+ Gastric/Non-Gastric P-ATPase And ABC ATPase
   ATP [cytosol] + H2O [cytosol] + Potassium [extracellular space] => ADP [cytosol] + Hydrogen Ion [extracellular space] + Potassium [cytosol] + Phosphate [cytosol]
   Genes: 495 and 496

409. Transport of Potassium
   Potassium [cytosol] => Potassium [extracellular space]
   Genes: (3764 and 6833) or (3764 and 10060) or (3767 and 6833) or (3767 and 10060)

410. Thiamine Transprot (Passive - Red Blood Cell)
   Thiamine [extracellular space] <=> Thiamine [cytosol]

411. Thymd Transport
   Thymidine [cytosol] <=> Thymidine [mitochondrion]
   Genes: 2030

412. Diffusion of Putriscine into the Endothelial Cells
   Putrescine [extracellular space] <=> Putrescine [cytosol]

413. Active Transport
   Putrescine [mitochondrion] <=> Putrescine [cytosol]

414. L-Histidine Transport via Diffusion (Extracellular to Cytosol)
   L-Histidine [extracellular space] => L-Histidine [cytosol]
   Genes: 55089

415. "Transport of Malate via Oxal Acetate Antiport, Mitochondrial"
   L-Malic acid [mitochondrion] + Oxalacetic acid [cytosol] <=> L-Malic acid [cytosol] + Oxalacetic acid [mitochondrion]

416. Transport Reaction for Malate
   L-Malic acid [compartment x] <=> L-Malic acid [cytosol]

417. "Transport of L-Glutamine via Sodium Symport, Reversible"
   L-Glutamine [extracellular space] + Sodium [extracellular space] => L-Glutamine [cytosol] + Sodium [cytosol]
   Genes: 81539 or 11254 or 54407 or 55089 or (340024 and 57393) or (340024 and 59272)

418. "D-Proline Transport, Extracellular"
   D-Proline [cytosol] <=> D-Proline [extracellular space]

419. Uncoupling Protein
   Hydrogen Ion [compartment i] => Hydrogen Ion [mitochondrion]
   Genes: 9016 or 7352 or 7352 or 7351 or 9016 or 7350 or 9481

420. Transport of Ubiquinol into Cytosol
   QH2 [mitochondrion] <=> QH2 [cytosol]

421. Transport of Ubiquinol into Lymph
   QH2 [cytosol] <=> QH2 [extracellular space]

422. "Transport of peroxide Anion via Diffusion, Mitochondrial"
   Superoxide [cytosol] <=> Superoxide [mitochondrion]

423. "Transport of Formate, Endoplasmatic Reticulum"
   Formic acid [cytosol] <=> Formic acid [endoplasmic reticulum]

424. 5-Aminolevulinate Mitochondrial Transport
   5-Aminolevulinic acid [cytosol] <=> 5-Aminolevulinic acid [mitochondrion]

425. Acetyl Coenzyme A Transport
   Acetyl-CoA [cytosol] <=> Acetyl-CoA [endoplasmic reticulum]
   Genes: 9197

426. N-Acetyl-Galactosamine Lysosomal Efflux
   N-Acetylgalactosamine [compartment l] => N-Acetylgalactosamine [cytosol]

427. N-Acetyl-Glucosamine Lysosomal Efflux
   N-Acetyl-D-glucosamine [compartment l] => N-Acetyl-D-glucosamine [cytosol]

428. Blood Group Intracellular Transport
   "3',8'-LD1" [extracellular space] <=> "3',8'-LD1" [cytosol]

429. Blood Group Intracellular Transport
   "3',8'-LD1" [Golgi apparatus] <=> "3',8'-LD1" [cytosol]

430. "Adenine Reversible Transport, Cytosol"
   Adenine [extracellular space] <=> Adenine [cytosol]
   Genes: 3177

431. Adenosine Faciliated Transport in Cytosol
   Adenosine [extracellular space] <=> Adenosine [cytosol]
   Genes: 3177 or 2030

432. Adenosine Faciliated Transport from Lysosome
   Adenosine [compartment l] <=> Adenosine [cytosol]
   Genes: 55315

433. Adenosine Faciliated Transport in Mitochondria
   Adenosine [cytosol] <=> Adenosine [mitochondrion]
   Genes: 2030

434. Adenosine Transport (Na/Adn Symport)
   Adenosine [extracellular space] + Sodium [extracellular space] => Adenosine [cytosol] + Sodium [cytosol]
   Genes: 9154 or 9154 or 64078 or 9153

435. Fatty Acid Intracellular Transport
   Adrenyl coenzyme A [cytosol] <=> Adrenyl coenzyme A [compartment x]

436. Transport into the Mitochondria (Carnitine)
   Ocosatetraenoylcarnitine [cytosol] <=> Ocosatetraenoylcarnitine [mitochondrion]
   Genes: 788 or 788

437. Androsterone Intracellular Transport
   Androsterone [endoplasmic reticulum] <=> Androsterone [cytosol]

438. Fatty Acid Intracellular Transport
   Eicosanoyl-CoA [cytosol] <=> Eicosanoyl-CoA [compartment x]

439. Transport into the Mitochondria (Carnitine)
   Eicosanoylcarnitine [cytosol] <=> Eicosanoylcarnitine [mitochondrion]
   Genes: 788

440. Intracellular Transport
   Arachidonic acid [cytosol] <=> Arachidonic acid [endoplasmic reticulum]

441. Utilized Transport
   Arachidonic acid [cytosol] + L-Carnitine [endoplasmic reticulum] <=> Arachidonic acid [endoplasmic reticulum] + L-Carnitine [cytosol]

442. "Carnitine-Acetylcarnitine Carrier, Peroxisomal"
   L-Acetylcarnitine [compartment x] + L-Carnitine [cytosol] => L-Acetylcarnitine [cytosol] + L-Carnitine [compartment x]
   Genes: 1384

443. O-Acetylcarnintine Transport into Mitochondria via Diffusion
   L-Acetylcarnitine [cytosol] <=> L-Acetylcarnitine [mitochondrion]
   Genes: 788

444. Mitochondrial Carrier (Mc) Tcdb:2.A.29.8.3
   L-Acetylcarnitine [cytosol] + L-Carnitine [mitochondrion] <=> L-Acetylcarnitine [mitochondrion] + L-Carnitine [cytosol]
   Genes: 788

445. L-Carnitine Transport Out of Mitochondria via Diffusion
   L-Carnitine [mitochondrion] <=> L-Carnitine [cytosol]
   Genes: 788

446. Mitochondrial Carrier (Mc) Tcdb:2.A.29.8.3
   L-Acetylcarnitine [endoplasmic reticulum] + L-Carnitine [cytosol] <=> L-Acetylcarnitine [cytosol] + L-Carnitine [endoplasmic reticulum]
   Genes: 788

447. Transport of Acetyl Carnitine
   L-Acetylcarnitine [extracellular space] <=> L-Acetylcarnitine [cytosol]

448. Facilitated Diffusion
   L-Carnitine [cytosol] + L-Palmitoylcarnitine [endoplasmic reticulum] <=> L-Carnitine [endoplasmic reticulum] + L-Palmitoylcarnitine [cytosol]

449. Facilitated Diffusion
   C20:4 Carnitine [endoplasmic reticulum] + L-Carnitine [cytosol] <=> C20:4 Carnitine [cytosol] + L-Carnitine [endoplasmic reticulum]

450. Arachidonic Acid Transport into the Mitochondria
   C20:4 Carnitine [cytosol] <=> C20:4 Carnitine [mitochondrion]
   Genes: 788

451. Active Transport
   L-Carnitine [cytosol] <=> L-Carnitine [endoplasmic reticulum]

452. Utilized Transport
   L-Carnitine [endoplasmic reticulum] + Palmitoleic acid [cytosol] <=> L-Carnitine [cytosol] + Palmitoleic acid [endoplasmic reticulum]

453. Cot Facilitated Diffusion
   L-Octanoylcarnitine [compartment x] + L-Carnitine [cytosol] => L-Octanoylcarnitine [cytosol] + L-Carnitine [compartment x]
   Genes: 54677

454. Mitochondrial Carrier (Mc) Tcdb:2.A.29.8.3
   L-Octanoylcarnitine [cytosol] + L-Carnitine [mitochondrion] <=> L-Octanoylcarnitine [mitochondrion] + L-Carnitine [cytosol]
   Genes: 788

455. Facilitated Diffusion
   L-Carnitine [cytosol] + L-Palmitoylcarnitine [compartment x] <=> L-Carnitine [compartment x] + L-Palmitoylcarnitine [cytosol]

456. Facilitated Diffusion
   Malonylcarnitine [cytosol] + L-Carnitine [compartment x] => Malonylcarnitine [compartment x] + L-Carnitine [cytosol]

457. Facilitated Diffusion
   L-Carnitine [cytosol] + Palmitoleoyl-Carnitine [mitochondrion] <=> L-Carnitine [mitochondrion] + Palmitoleoyl-Carnitine [cytosol]

458. Facilitated Diffusion
   Malonylcarnitine [mitochondrion] + L-Carnitine [cytosol] <=> Malonylcarnitine [cytosol] + L-Carnitine [mitochondrion]

459. Active Transport
   L-Carnitine [mitochondrion] + Propionyl-CoA [cytosol] <=> L-Carnitine [cytosol] + Propionyl-CoA [mitochondrion]

460. Facilitated Diffusion
   L-Carnitine [cytosol] + Linoleyl carnitine [endoplasmic reticulum] => L-Carnitine [endoplasmic reticulum] + Linoleyl carnitine [cytosol]

461. Transport into the Mitochondria (Carnitine)
   Linoleyl carnitine [cytosol] <=> Linoleyl carnitine [mitochondrion]
   Genes: 788

462. "Transport of Linoleyl Carnitine, Diffusion"
   Linoleyl carnitine [cytosol] <=> Linoleyl carnitine [extracellular space]

463. "Transport of Linoleyl Carnitine, Sodium Symport"
   Linoleyl carnitine [cytosol] + Sodium [cytosol] <=> Linoleyl carnitine [extracellular space] + Sodium [extracellular space]

464. Facilitated Diffusion
   L-Carnitine [cytosol] + Linoleyl carnitine [compartment x] => L-Carnitine [compartment x] + Linoleyl carnitine [cytosol]

465. Reversible Transport of L-Carnitine in Peroxisome
   L-Carnitine [cytosol] <=> L-Carnitine [compartment x]

466. Facilitated Diffusion
   C20:4 Carnitine [compartment x] + L-Carnitine [cytosol] => C20:4 Carnitine [cytosol] + L-Carnitine [compartment x]

467. Facilitated Diffusion
   Butyryl-CoA [mitochondrion] + L-Carnitine [cytosol] <=> Butyryl-CoA [cytosol] + L-Carnitine [mitochondrion]

468. Mitochondrial Carrier (Mc) Tcdb:2.A.29.8.3
   L-Carnitine [mitochondrion] + Propionylcarnitine [cytosol] <=> L-Carnitine [cytosol] + Propionylcarnitine [mitochondrion]
   Genes: 788

469. HMR_2603
   Dodecanoylcarnitine [mitochondrion] + L-Carnitine [cytosol] <=> Dodecanoylcarnitine [cytosol] + L-Carnitine [mitochondrion]
   Genes: 114571 or 6580 or 788 or 123096 or 6583

470. HMR_2624
   L-Carnitine [cytosol] + Pentadecanoylcarnitine [mitochondrion] <=> L-Carnitine [mitochondrion] + Pentadecanoylcarnitine [cytosol]
   Genes: 114571 or 6580 or 788 or 123096 or 6583

471. HMR_2644
   L-Carnitine [cytosol] + Heptadecanoyl carnitine [mitochondrion] <=> L-Carnitine [mitochondrion] + Heptadecanoyl carnitine [cytosol]
   Genes: 114571 or 6580 or 788 or 123096 or 6583

472. HMR_2715
   L-Carnitine [mitochondrion] + "6Z,9Z,12Z,15Z-Octadecatetraenoylcarnitine" [cytosol] <=> L-Carnitine [cytosol] + "6Z,9Z,12Z,15Z-Octadecatetraenoylcarnitine" [mitochondrion]
   Genes: 114571 or 6580 or 788 or 123096 or 6583

473. HMR_2727
   "7Z,10Z,13Z,16Z,19Z-Docosapentaenoylcarnitine" [cytosol] + L-Carnitine [mitochondrion] <=> "7Z,10Z,13Z,16Z,19Z-Docosapentaenoylcarnitine" [mitochondrion] + L-Carnitine [cytosol]
   Genes: 114571 or 6580 or 788 or 123096 or 6583

474. Transport into the Mitochondria (Carnitine)
   "7Z,10Z,13Z,16Z,19Z-Docosapentaenoylcarnitine" [cytosol] <=> "7Z,10Z,13Z,16Z,19Z-Docosapentaenoylcarnitine" [mitochondrion]
   Genes: 788

475. HMR_8418
   L-Carnitine [mitochondrion] + "2,6 Dimethylheptanoyl carnitine" [cytosol] <=> L-Carnitine [cytosol] + "2,6 Dimethylheptanoyl carnitine" [mitochondrion]

476. Facilitated Diffusion
   L-Carnitine [cytosol] + Palmitoleoyl-Carnitine [endoplasmic reticulum] => L-Carnitine [endoplasmic reticulum] + Palmitoleoyl-Carnitine [cytosol]

477. C161 Transport into the Mitochondria
   Palmitoleoyl-Carnitine [cytosol] <=> Palmitoleoyl-Carnitine [mitochondrion]
   Genes: 788

478. Transport of Palmitoleoyl-Carnitine
   Palmitoleoyl-Carnitine [extracellular space] <=> Palmitoleoyl-Carnitine [cytosol]

479. Transport of Palmitoleoyl-Carnitine
   Palmitoleoyl-Carnitine [cytosol] + Sodium [cytosol] => Palmitoleoyl-Carnitine [extracellular space] + Sodium [extracellular space]
   Genes: 6584

480. HMR_2612
   L-Carnitine [cytosol] + Tetradecenoylcarnitine [mitochondrion] <=> L-Carnitine [mitochondrion] + Tetradecenoylcarnitine [cytosol]
   Genes: 114571 or 6580 or 788 or 123096 or 6583

481. Transport into the Mitochondria (Carnitine)
   Tetradecenoylcarnitine [cytosol] <=> Tetradecenoylcarnitine [mitochondrion]
   Genes: 788

482. "Transport of Tetradecanoyl Carnitine, Sodium Symport"
   Sodium [cytosol] + Tetradecenoylcarnitine [cytosol] <=> Sodium [extracellular space] + Tetradecenoylcarnitine [extracellular space]

483. Transport of Hexadecenoate (N-C16:1) via Carnitine Antiport
   L-Carnitine [extracellular space] + Palmitoleic acid [cytosol] <=> L-Carnitine [cytosol] + Palmitoleic acid [extracellular space]

484. Fatty Acid Transport via Diffusion
   Palmitoleic acid [extracellular space] <=> Palmitoleic acid [cytosol]
   Genes: 11001

485. Vesicular Transport
   Palmitoleic acid [cytosol] => Palmitoleic acid [compartment l]

486. Vesicular Transport
   Palmitoleic acid [compartment l] => Palmitoleic acid [endoplasmic reticulum]

487. "Transport of 2, 6 Dimethylheptanoyl Carnitine, Mitochondrial"
   "2,6 Dimethylheptanoyl carnitine" [cytosol] <=> "2,6 Dimethylheptanoyl carnitine" [mitochondrion]

488. Transport into the Mitochondria (Carnitine)
   "6Z,9Z,12Z,15Z-Octadecatetraenoylcarnitine" [cytosol] <=> "6Z,9Z,12Z,15Z-Octadecatetraenoylcarnitine" [mitochondrion]
   Genes: 788

489. Heptadecanoate Transport into the Mitochondria
   Heptadecanoyl carnitine [cytosol] <=> Heptadecanoyl carnitine [mitochondrion]
   Genes: 788

490. Pentadecanoate Transport into the Mitochondria
   Pentadecanoylcarnitine [cytosol] <=> Pentadecanoylcarnitine [mitochondrion]
   Genes: 788

491. C160 Transport into the Mitochondria
   L-Palmitoylcarnitine [cytosol] <=> L-Palmitoylcarnitine [mitochondrion]
   Genes: 788

492. Transport of L-Palmitoylcarnitine
   L-Palmitoylcarnitine [extracellular space] <=> L-Palmitoylcarnitine [cytosol]

493. Transport of Octanoyl Carnitine into the Extra Cellular Space
   L-Octanoylcarnitine [cytosol] => L-Octanoylcarnitine [extracellular space]

494. L-Ascorbate Transport via Facilitated Diffusion
   Ascorbic acid [extracellular space] <=> Ascorbic acid [cytosol]

495. "AMP/ATP Transporter, Endoplasmic Reticulum"
   AMP [endoplasmic reticulum] + ATP [cytosol] <=> AMP [cytosol] + ATP [endoplasmic reticulum]

496. "V-Type ATPase, H+ Transporting, Lysosomal"
   ATP [cytosol] + H2O [cytosol] => ADP [cytosol] + Hydrogen Ion [compartment l] + Phosphate [cytosol]
   Genes: ((50617 and 533 and 527 and 8992 and 245972) or (50617 and 533 and 527 and 8992 and 9114) or (533 and 527 and 8992 and 535 and 245972) or (533 and 527 and 8992 and 535 and 9114) or (533 and 527 and 8992 and 50617 and 245972) or (533 and 527 and 8992 and 10312 and 9114) or (533 and 527 and 8992 and 245972 and 50617) or (533 and 527 and 8992 and 9114 and 23545) or (533 and 527 and 8992 and 10312 and 245972) or (533 and 527 and 8992 and 50617 and 9114) or (533 and 527 and 8992 and 245972 and 23545) or (533 and 527 and 8992 and 9114 and 50617) or (533 and 527 and 8992 and 10312 and 245972) or (533 and 527 and 8992 and 10312 and 9114)) and ((51382 and 9296 and 529 and 245973 and 523 and 51606 and 9550 and 526) or (51382 and 9296 and 127124 and 245973 and 525 and 90423 and 51606 and 523) or (51382 and 51606 and 9296 and 534 and 90423 and 523 and 526 and 528) or (51382 and 9296 and 245973 and 534 and 523 and 90423 and 51606 and 526) or (51382 and 9296 and 534 and 51606 and 529 and 528 and 523 and 526) or (51382 and 51606 and 9296 and 534 and 529 and 523 and 528 and 526) or (51382 and 51606 and 9296 and 127124 and 529 and 525 and 523 and 528) or (51382 and 9296 and 245973 and 90423 and 127124 and 51606 and 523 and 526) or (51382 and 9296 and 127124 and 529 and 525 and 523 and 51606 and 528) or (51382 and 9296 and 51606 and 529 and 245973 and 534 and 525 and 523) or (51382 and 9296 and 534 and 528 and 523 and 90423 and 51606 and 526) or (51382 and 51606 and 9296 and 523 and 90423 and 9550 and 528 and 526) or (51382 and 51606 and 9296 and 534 and 245973 and 525 and 90423 and 523) or (51382 and 9296 and 534 and 525 and 529 and 528 and 523 and 51606) or (51382 and 9296 and 90423 and 127124 and 51606 and 523 and 526 and 528) or (51382 and 51606 and 9296 and 534 and 90423 and 528 and 523 and 526) or (51382 and 9296 and 51606 and 529 and 525 and 523 and 127124 and 528) or (51382 and 51606 and 9296 and 534 and 529 and 528 and 525 and 523) or (51382 and 9296 and 529 and 523 and 51606 and 127124 and 528 and 526) or (51382 and 51606 and 9296 and 534 and 525 and 90423 and 528 and 523) or (51382 and 9296 and 534 and 90423 and 51606 and 523 and 526 and 528) or (51382 and 51606 and 9296 and 525 and 523 and 90423 and 9550 and 528) or (51382 and 51606 and 9296 and 534 and 525 and 90423 and 528 and 523) or (51382 and 9296 and 127124 and 245973 and 525 and 523 and 90423 and 51606) or (51382 and 9296 and 245973 and 525 and 90423 and 127124 and 51606 and 523) or (51382 and 9296 and 534 and 525 and 51606 and 529 and 523 and 528) or (51382 and 51606 and 9296 and 127124 and 529 and 528 and 523 and 526) or (51382 and 51606 and 9296 and 127124 and 90423 and 523 and 526 and 528) or (51382 and 9296 and 127124 and 529 and 523 and 51606 and 528 and 526) or (51382 and 51606 and 9296 and 525 and 90423 and 127124 and 528 and 523) or (51382 and 9296 and 90423 and 127124 and 51606 and 528 and 523 and 526) or (51382 and 9296 and 245973 and 534 and 525 and 90423 and 51606 and 523) or (51382 and 51606 and 9296 and 127124 and 529 and 245973 and 523 and 526) or (51382 and 51606 and 9296 and 245973 and 523 and 90423 and 9550 and 526) or (51382 and 9296 and 528 and 534 and 523 and 90423 and 51606 and 526) or (51382 and 9296 and 127124 and 525 and 90423 and 51606 and 528 and 523) or (51382 and 51606 and 9296 and 529 and 534 and 525 and 523 and 528) or (51382 and 9296 and 51606 and 127124 and 529 and 245973 and 523 and 526) or (51382 and 51606 and 9296 and 529 and 528 and 523 and 127124 and 526) or (51382 and 51606 and 9296 and 534 and 90423 and 528 and 523 and 526) or (51382 and 9296 and 534 and 51606 and 529 and 523 and 526 and 528) or (51382 and 9296 and 534 and 529 and 528 and 523 and 51606 and 526) or (51382 and 9296 and 534 and 90423 and 51606 and 523 and 526 and 528) or (51382 and 9296 and 127124 and 529 and 528 and 523 and 51606 and 526) or (51382 and 9296 and 127124 and 90423 and 51606 and 528 and 523 and 526) or (51382 and 9296 and 529 and 528 and 523 and 51606 and 9550 and 526) or (51382 and 9296 and 534 and 525 and 51606 and 529 and 528 and 523) or (51382 and 9296 and 529 and 245973 and 523 and 51606 and 127124 and 526) or (51382 and 51606 and 9296 and 529 and 245973 and 523 and 9550 and 526) or (51382 and 9296 and 127124 and 525 and 90423 and 51606 and 523 and 528) or (51382 and 9296 and 51606 and 127124 and 529 and 525 and 523 and 528) or (51382 and 9296 and 51606 and 529 and 523 and 127124 and 528 and 526) or (51382 and 9296 and 523 and 90423 and 51606 and 9550 and 528 and 526) or (51382 and 9296 and 534 and 525 and 90423 and 51606 and 528 and 523) or (51382 and 9296 and 51606 and 127124 and 529 and 528 and 525 and 523) or (51382 and 51606 and 9296 and 529 and 245973 and 534 and 523 and 526) or (51382 and 9296 and 534 and 525 and 51606 and 529 and 523 and 528) or (51382 and 9296 and 245973 and 523 and 90423 and 51606 and 9550 and 526) or (51382 and 51606 and 9296 and 529 and 528 and 523 and 9550 and 526) or (51382 and 51606 and 9296 and 525 and 127124 and 529 and 528 and 523) or (51382 and 51606 and 9296 and 528 and 525 and 523 and 90423 and 9550) or (51382 and 9296 and 529 and 245973 and 525 and 523 and 51606 and 127124) or (51382 and 51606 and 9296 and 534 and 525 and 90423 and 523 and 528) or (51382 and 51606 and 9296 and 245973 and 525 and 523 and 90423 and 9550) or (51382 and 9296 and 51606 and 529 and 245973 and 523 and 127124 and 526) or (51382 and 9296 and 245973 and 523 and 90423 and 51606 and 127124 and 526) or (51382 and 9296 and 534 and 51606 and 529 and 523 and 526 and 528) or (51382 and 9296 and 534 and 51606 and 529 and 245973 and 523 and 526) or (51382 and 9296 and 127124 and 245973 and 523 and 90423 and 51606 and 526) or (51382 and 9296 and 529 and 528 and 523 and 51606 and 127124 and 526) or (51382 and 51606 and 9296 and 127124 and 525 and 90423 and 528 and 523) or (51382 and 9296 and 51606 and 245973 and 525 and 523 and 90423 and 9550) or (51382 and 51606 and 9296 and 90423 and 127124 and 523 and 526 and 528) or (51382 and 51606 and 9296 and 245973 and 90423 and 127124 and 523 and 526) or (51382 and 9296 and 525 and 9550 and 51606 and 529 and 528 and 523) or (51382 and 51606 and 9296 and 529 and 528 and 525 and 523 and 9550) or (51382 and 9296 and 534 and 525 and 523 and 90423 and 51606 and 528) or (51382 and 9296 and 51606 and 127124 and 529 and 245973 and 525 and 523) or (51382 and 9296 and 525 and 9550 and 51606 and 529 and 523 and 528) or (51382 and 9296 and 9550 and 51606 and 529 and 523 and 526 and 528) or (51382 and 9296 and 529 and 245973 and 525 and 523 and 51606 and 9550) or (51382 and 51606 and 9296 and 534 and 245973 and 90423 and 523 and 526) or (51382 and 9296 and 529 and 245973 and 534 and 525 and 523 and 51606) or (51382 and 9296 and 525 and 90423 and 127124 and 51606 and 523 and 528) or (51382 and 9296 and 525 and 127124 and 529 and 528 and 523 and 51606) or (51382 and 51606 and 9296 and 127124 and 245973 and 525 and 90423 and 523) or (51382 and 51606 and 9296 and 529 and 525 and 523 and 127124 and 528) or (51382 and 51606 and 9296 and 127124 and 90423 and 528 and 523 and 526) or (51382 and 9296 and 529 and 525 and 523 and 51606 and 9550 and 528) or (51382 and 9296 and 534 and 245973 and 525 and 90423 and 51606 and 523) or (51382 and 9296 and 51606 and 529 and 528 and 523 and 127124 and 526) or (51382 and 9296 and 245973 and 534 and 90423 and 51606 and 523 and 526) or (51382 and 9296 and 534 and 525 and 90423 and 51606 and 523 and 528) or (51382 and 51606 and 9296 and 529 and 523 and 9550 and 528 and 526) or (51382 and 9296 and 534 and 525 and 523 and 90423 and 51606 and 528) or (51382 and 9296 and 534 and 525 and 51606 and 529 and 528 and 523) or (51382 and 51606 and 9296 and 534 and 529 and 528 and 523 and 526) or (51382 and 9296 and 534 and 51606 and 529 and 528 and 523 and 526) or (51382 and 9296 and 127124 and 528 and 523 and 90423 and 51606 and 526) or (51382 and 51606 and 9296 and 127124 and 529 and 523 and 528 and 526) or (51382 and 9296 and 534 and 245973 and 523 and 90423 and 51606 and 526) or (51382 and 9296 and 127124 and 90423 and 51606 and 523 and 526 and 528) or (51382 and 9296 and 534 and 529 and 523 and 51606 and 526 and 528) or (51382 and 9296 and 534 and 525 and 529 and 523 and 51606 and 528) or (51382 and 9296 and 51606 and 245973 and 523 and 90423 and 9550 and 526) or (51382 and 9296 and 127124 and 528 and 525 and 523 and 90423 and 51606) or (51382 and 51606 and 9296 and 534 and 525 and 90423 and 523 and 528) or (51382 and 9296 and 127124 and 523 and 90423 and 51606 and 528 and 526) or (51382 and 9296 and 127124 and 529 and 528 and 525 and 523 and 51606) or (51382 and 51606 and 9296 and 127124 and 529 and 245973 and 525 and 523) or (51382 and 9296 and 51606 and 127124 and 529 and 523 and 528 and 526) or (51382 and 51606 and 9296 and 534 and 90423 and 523 and 526 and 528) or (51382 and 9296 and 51606 and 525 and 523 and 90423 and 9550 and 528) or (51382 and 9296 and 51606 and 127124 and 529 and 528 and 523 and 526) or (51382 and 9296 and 529 and 245973 and 534 and 523 and 51606 and 526) or (51382 and 9296 and 528 and 534 and 525 and 523 and 90423 and 51606) or (51382 and 51606 and 9296 and 127124 and 245973 and 90423 and 523 and 526) or (51382 and 9296 and 51606 and 529 and 245973 and 525 and 523 and 127124) or (51382 and 51606 and 9296 and 529 and 245973 and 525 and 523 and 9550) or (51382 and 9296 and 528 and 523 and 90423 and 51606 and 127124 and 526) or (51382 and 9296 and 529 and 523 and 51606 and 9550 and 528 and 526) or (51382 and 51606 and 9296 and 534 and 529 and 525 and 523 and 528) or (51382 and 9296 and 534 and 51606 and 529 and 245973 and 525 and 523) or (51382 and 9296 and 528 and 523 and 90423 and 51606 and 9550 and 526) or (51382 and 9296 and 525 and 523 and 90423 and 51606 and 9550 and 528) or (51382 and 9296 and 534 and 90423 and 51606 and 528 and 523 and 526) or (51382 and 51606 and 9296 and 529 and 245973 and 534 and 525 and 523) or (51382 and 51606 and 9296 and 90423 and 127124 and 528 and 523 and 526) or (51382 and 9296 and 529 and 525 and 523 and 51606 and 127124 and 528) or (51382 and 51606 and 9296 and 528 and 523 and 90423 and 9550 and 526) or (51382 and 9296 and 534 and 529 and 528 and 523 and 51606 and 526) or (51382 and 9296 and 9550 and 51606 and 529 and 528 and 523 and 526) or (51382 and 51606 and 9296 and 529 and 528 and 534 and 525 and 523) or (51382 and 9296 and 127124 and 525 and 523 and 90423 and 51606 and 528) or (51382 and 9296 and 127124 and 529 and 245973 and 523 and 51606 and 526) or (51382 and 9296 and 534 and 523 and 90423 and 51606 and 528 and 526) or (51382 and 9296 and 534 and 245973 and 90423 and 51606 and 523 and 526) or (51382 and 9296 and 51606 and 528 and 525 and 523 and 90423 and 9550) or (51382 and 51606 and 9296 and 529 and 245973 and 523 and 127124 and 526) or (51382 and 51606 and 9296 and 245973 and 534 and 525 and 90423 and 523) or (51382 and 9296 and 534 and 529 and 523 and 51606 and 526 and 528) or (51382 and 9296 and 534 and 245973 and 525 and 523 and 90423 and 51606) or (51382 and 9296 and 51606 and 529 and 245973 and 523 and 9550 and 526) or (51382 and 9296 and 245973 and 534 and 525 and 523 and 90423 and 51606) or (51382 and 51606 and 9296 and 245973 and 534 and 90423 and 523 and 526) or (51382 and 9296 and 525 and 90423 and 127124 and 51606 and 528 and 523) or (51382 and 9296 and 51606 and 529 and 245973 and 534 and 523 and 526) or (51382 and 9296 and 534 and 529 and 245973 and 525 and 523 and 51606) or (51382 and 51606 and 9296 and 529 and 528 and 534 and 523 and 526) or (51382 and 9296 and 51606 and 523 and 90423 and 9550 and 528 and 526) or (51382 and 9296 and 534 and 90423 and 51606 and 528 and 523 and 526) or (51382 and 9296 and 534 and 525 and 90423 and 51606 and 523 and 528) or (51382 and 9296 and 534 and 525 and 90423 and 51606 and 528 and 523) or (51382 and 9296 and 528 and 525 and 523 and 90423 and 51606 and 127124) or (51382 and 9296 and 534 and 529 and 245973 and 523 and 51606 and 526) or (51382 and 9296 and 51606 and 528 and 523 and 90423 and 9550 and 526) or (51382 and 9296 and 127124 and 245973 and 90423 and 51606 and 523 and 526) or (51382 and 9296 and 528 and 525 and 523 and 90423 and 51606 and 9550) or (51382 and 9296 and 529 and 528 and 525 and 523 and 51606 and 9550) or (51382 and 51606 and 9296 and 534 and 529 and 245973 and 525 and 523) or (51382 and 9296 and 245973 and 525 and 523 and 90423 and 51606 and 9550) or (51382 and 9296 and 127124 and 529 and 245973 and 525 and 523 and 51606) or (51382 and 9296 and 534 and 525 and 529 and 523 and 51606 and 528) or (51382 and 51606 and 9296 and 529 and 534 and 523 and 528 and 526) or (51382 and 51606 and 9296 and 525 and 90423 and 127124 and 523 and 528) or (51382 and 9296 and 534 and 523 and 90423 and 51606 and 528 and 526) or (51382 and 51606 and 9296 and 245973 and 525 and 90423 and 127124 and 523) or (51382 and 51606 and 9296 and 127124 and 525 and 90423 and 523 and 528) or (51382 and 9296 and 523 and 90423 and 51606 and 127124 and 528 and 526) or (51382 and 9296 and 534 and 528 and 525 and 523 and 90423 and 51606) or (51382 and 51606 and 9296 and 529 and 245973 and 525 and 523 and 127124) or (51382 and 51606 and 9296 and 529 and 525 and 523 and 9550 and 528) or (51382 and 51606 and 9296 and 529 and 523 and 127124 and 528 and 526) or (51382 and 9296 and 51606 and 529 and 245973 and 525 and 523 and 9550) or (51382 and 9296 and 525 and 523 and 90423 and 51606 and 127124 and 528) or (51382 and 9296 and 245973 and 525 and 523 and 90423 and 51606 and 127124) or (51382 and 51606 and 9296 and 127124 and 529 and 528 and 525 and 523) or (51382 and 9296 and 534 and 525 and 529 and 528 and 523 and 51606) or (51382 and 51606 and 9296 and 534 and 529 and 245973 and 523 and 526) or (51382 and 9296 and 525 and 127124 and 51606 and 529 and 528 and 523))

497. "ADP/ATP Transporter, Mitochondrial"
   ADP [cytosol] + ATP [mitochondrion] => ADP [mitochondrion] + ATP [cytosol]
   Genes: 291 or 293 or 292

498. C161 Transport into the Mitochondria
   Trans-Hexadec-2-Enoyl Carnitine [cytosol] <=> Trans-Hexadec-2-Enoyl Carnitine [mitochondrion]
   Genes: 788

499. C181 Transport into the Mitochondria
   Oleoylcarnitine [cytosol] <=> Oleoylcarnitine [mitochondrion]
   Genes: 788

500. Fatty Acid Intracellular Transport
   Cervonyl Coenzyme A [cytosol] <=> Cervonyl Coenzyme A [compartment x]

501. C226 Transport into the Mitochondria
   Docosahexaenoylcarnitine [cytosol] <=> Docosahexaenoylcarnitine [mitochondrion]

502. "Carbamoyl Phosphate Transport, Endoplasmic Reticulum"
   Carbamoyl phosphate [cytosol] + Phosphate [cytosol] + Pyrophosphate [cytosol] <=> Carbamoyl phosphate [endoplasmic reticulum] + Phosphate [endoplasmic reticulum] + Pyrophosphate [endoplasmic reticulum]

503. Ceramide Transport Protein
   D-Glucosyl-N-Acylsphingosine [cytosol] <=> D-Glucosyl-N-Acylsphingosine [endoplasmic reticulum]
   Genes: 10087

504. Choline Transport via Diffusion (Cytosol to Mitochondria)
   Choline [cytosol] <=> Choline [mitochondrion]

505. Cholesterol Intracellular Transport
   Cholesterol [compartment l] <=> Cholesterol [mitochondrion]
   Genes: 10948

Subsystem: Transport